A KEGG organism pathway
Organism: Sneathia vaginalis (Prokaryotes > Bacteria > Fusobacteriota > Sneathia)
Projected from a reference pathway through KEGG orthologs, so not all of it need apply to this organism.

[Reactions]
* 3-Oxohexanoyl-CoA <=> Butanoyl-CoA + Acetyl-CoA. Acetyl-CoA + Butanoyl-CoA <=> CoA + 3-Oxohexanoyl-CoA (R01177, EC 2.3.1.9). Catalysed by acetyl-CoA C-acetyltransferase: VC03_01120.
* Acetoacetyl-CoA <=> Acetyl-CoA. 2 Acetyl-CoA <=> CoA + Acetoacetyl-CoA (R00238, EC 2.3.1.9). Catalysed by acetyl-CoA C-acetyltransferase: VC03_01120.
* Hexadecanoic acid => Palmitoyl-CoA. ATP + Hexadecanoic acid + CoA <=> AMP + Palmitoyl-CoA + Diphosphate (R01280, EC 6.2.1.3). Catalysed by long-chain-fatty-acid---CoA ligase: VC03_03720.

Name of this pathway: Fatty acid metabolism - Sneathia vaginalis
KEGG pathway sns01212
Class: Pathway map

[Modules complete in this genome]
* beta-Oxidation, acyl-CoA synthesis (M00086)
